Transport in an organism or community that the file does not name
Subsystem of JB_bin_3_pep (JianfengLiu1/Biohydrogen_GEMs_iMeta), a genome-scale metabolic model of an organism or community that the file does not name. It holds 82 reactions and 47 genes.
The model file names no subsystems; reactions are grouped by the subsystem or pathway that their identifiers have in BiGG, VMH, KEGG or MetaCyc, so a group may be only a fragment of its pathway.

- N-Acetyl-D-mannosamine [extracellular space] + H+ [extracellular space] -> N-Acetyl-D-mannosamine [cytosol] + H+ [cytosol]. N acetyl D mannosamine proton symport, no gene assigned.
- Acetate [cytosol] + H+ [extracellular space] -> Acetate [extracellular space] + H+ [cytosol]. Acetate reversible transport via proton symport, no gene assigned.
- Ala-Gln [extracellular space] + ATP [cytosol] + H2O [cytosol] -> ADP [cytosol] + Ala-Gln [cytosol] + H+ [cytosol] + Phosphate [cytosol]. Dipeptide transport via ABC system ala-gln, no gene assigned.
- L-alanylglycine [extracellular space] + ATP [cytosol] + H2O [cytosol] -> ADP [cytosol] + L-alanylglycine [cytosol] + H+ [cytosol] + Phosphate [cytosol]. Dipeptide transport via ABC system ala-gly, no gene assigned.
- Ala-His [extracellular space] + ATP [cytosol] + H2O [cytosol] -> ADP [cytosol] + Ala-His [cytosol] + H+ [cytosol] + Phosphate [cytosol]. Dipeptide transport via ABC system ala-his, no gene assigned.
- Ala-Leu [extracellular space] + ATP [cytosol] + H2O [cytosol] -> ADP [cytosol] + Ala-Leu [cytosol] + H+ [cytosol] + Phosphate [cytosol]. Dipeptide transport via ABC system ala-leu, no gene assigned.
- Ala-L-Thr-L [extracellular space] + ATP [cytosol] + H2O [cytosol] -> ADP [cytosol] + Ala-L-Thr-L [cytosol] + H+ [cytosol] + Phosphate [cytosol]. Dipeptide transport via ABC system ala-thr, no gene assigned.
- L-Alanine [extracellular space] + ATP [cytosol] + H2O [cytosol] -> ADP [cytosol] + L-Alanine [cytosol] + H+ [cytosol] + Phosphate [cytosol]. L-alanine transport via ABC system, encoded by JB_bin_3_GM001187 or JB_bin_3_GM001188 or JB_bin_3_GM001788 or JB_bin_3_GM001789 or (JB_bin_3_GM000316 and JB_bin_3_GM000317 and JB_bin_3_GM000318 and JB_bin_3_GM000319).
- L-Aspartate [extracellular space] + ATP [cytosol] + H2O [cytosol] -> ADP [cytosol] + L-Aspartate [cytosol] + H+ [cytosol] + Phosphate [cytosol]. L-aspartate transport via ABC system (EC 3.6.3.21), encoded by JB_bin_3_GM001187 or JB_bin_3_GM001188 or JB_bin_3_GM001788 or JB_bin_3_GM001789 or (JB_bin_3_GM001187 and JB_bin_3_GM001188).
- ATP [cytosol] + Choline [extracellular space] + H2O [cytosol] -> ADP [cytosol] + Choline [cytosol] + H+ [cytosol] + Phosphate [cytosol]. Choline transport via ABC system, encoded by JB_bin_3_GM001323 or (JB_bin_3_GM001322 and JB_bin_3_GM001323) or (JB_bin_3_GM000446 and JB_bin_3_GM000698 and JB_bin_3_GM001324).
- ATP [cytosol] + Choline sulfate [extracellular space] + H2O [cytosol] -> ADP [cytosol] + Choline sulfate [cytosol] + H+ [cytosol] + Phosphate [cytosol]. Choline sulfate transport in via ABC system, encoded by JB_bin_3_GM001322 and JB_bin_3_GM001323.
- ATP [cytosol] + L-Cysteine [extracellular space] + H2O [cytosol] -> ADP [cytosol] + L-Cysteine [cytosol] + H+ [cytosol] + Phosphate [cytosol]. L-cysteine transport via ABC system (EC 3.6.3.21), encoded by JB_bin_3_GM001187 or JB_bin_3_GM001188 or JB_bin_3_GM001788 or JB_bin_3_GM001789.
- ATP [cytosol] + Copper [extracellular space] + H2O [cytosol] -> ADP [cytosol] + Copper [cytosol] + H+ [cytosol] + Phosphate [cytosol]. Copper transport via ABC system (EC 3.6.3.4), encoded by JB_bin_3_GM001309.
- D-Alanine [extracellular space] + H+ [extracellular space] -> D-Alanine [cytosol] + H+ [cytosol]. D-alanine transport via proton symport, encoded by JB_bin_3_GM001793.
- Dodecanoate (n-C12:0) [periplasm] + H+ [periplasm] -> Dodecanoate (n-C12:0) [cytosol] + H+ [cytosol]. Dodecanoate transport via proton symport, no gene assigned.
- Dextrin [extracellular space] + H+ [extracellular space] -> Dextrin [cytosol] + H+ [cytosol]. Dextrin transport in via proton symport, no gene assigned.
- Ala L asp L [extracellular space] + ATP [cytosol] + H2O [cytosol] -> ADP [cytosol] + Ala L asp L [cytosol] + H+ [cytosol] + Phosphate [cytosol]. Dipeptide transport via ABC system  ala asp, encoded by JB_bin_3_GM001120.
- ATP [cytosol] + Gly glu L [extracellular space] + H2O [cytosol] -> ADP [cytosol] + Gly glu L [cytosol] + H+ [cytosol] + Phosphate [cytosol]. Dipeptide transport via ABC system  gly glu, encoded by JB_bin_3_GM001120.
- ATP [cytosol] + H2O [cytosol] + Met L ala L C8H16N2O3S [extracellular space] -> ADP [cytosol] + H+ [cytosol] + Met L ala L C8H16N2O3S [cytosol] + Phosphate [cytosol]. Dipeptide transport via ABC system  met ala, encoded by JB_bin_3_GM001120.
- ATP [cytosol] + Gly asp L [extracellular space] + H2O [cytosol] -> ADP [cytosol] + Gly asp L [cytosol] + H+ [cytosol] + Phosphate [cytosol]. Dipeptide transport via ABC system  gly asp, encoded by JB_bin_3_GM001120.
- ATP [cytosol] + Gly pro L C7H12N2O3 [extracellular space] + H2O [cytosol] -> ADP [cytosol] + Gly pro L C7H12N2O3 [cytosol] + H+ [cytosol] + Phosphate [cytosol]. Dipeptide transport via ABC system  gly pro L, encoded by JB_bin_3_GM001120.
- ATP [cytosol] + Cys Gly [extracellular space] + H2O [cytosol] -> ADP [cytosol] + Cys Gly [cytosol] + H+ [cytosol] + Phosphate [cytosol]. Dipeptide transport via ABC system  cgly, encoded by JB_bin_3_GM001120.
- Ala L glu L [extracellular space] + ATP [cytosol] + H2O [cytosol] -> ADP [cytosol] + Ala L glu L [cytosol] + H+ [cytosol] + Phosphate [cytosol]. Dipeptide transport via ABC system  ala glu, encoded by JB_bin_3_GM001120.
- ATP [cytosol] + Gly asn L [extracellular space] + H2O [cytosol] -> ADP [cytosol] + Gly asn L [cytosol] + H+ [cytosol] + Phosphate [cytosol]. Dipeptide transport via ABC system  gly asn, encoded by JB_bin_3_GM001120.
- H+ [extracellular space] + D-Serine [extracellular space] -> H+ [cytosol] + D-Serine [cytosol]. D-serine transport via proton symport, encoded by JB_bin_3_GM001793.
- ATP [cytosol] + Fe2+ [extracellular space] + H2O [cytosol] -> ADP [cytosol] + Fe2+ [cytosol] + H+ [cytosol] + Phosphate [cytosol]. Iron (II) transport via ABC system, encoded by JB_bin_3_GM001985.
- ATP [cytosol] + Iron (Fe3+) [extracellular space] + H2O [cytosol] -> ADP [cytosol] + Iron (Fe3+) [cytosol] + H+ [cytosol] + Phosphate [cytosol]. Iron (III) transport via ABC system (EC 3.6.3.30), encoded by JB_bin_3_GM000446 or JB_bin_3_GM000581 or JB_bin_3_GM000586 or JB_bin_3_GM000587 or (JB_bin_3_GM000581 and JB_bin_3_GM000586) or (JB_bin_3_GM000581 and JB_bin_3_GM000587) or (JB_bin_3_GM000586 and JB_bin_3_GM000587) or (JB_bin_3_GM000581 and JB_bin_3_GM000586 and JB_bin_3_GM000587).
- D-Galacturonate [extracellular space] + H+ [extracellular space] -> D-Galacturonate [cytosol] + H+ [cytosol]. D-galacturonate transport via proton symport, reversible, no gene assigned.
- ATP [cytosol] + L-Glutamine [extracellular space] + H2O [cytosol] -> ADP [cytosol] + L-Glutamine [cytosol] + H+ [cytosol] + Phosphate [cytosol]. L-glutamine transport via ABC system (EC 3.6.3.21), encoded by JB_bin_3_GM001187 or JB_bin_3_GM001188 or JB_bin_3_GM001788 or JB_bin_3_GM001789.
- ATP [cytosol] + Beta-1,3/1,4-glucan (Barley, n=6, Glc beta1->3,4 Glc) [extracellular space] + H2O [cytosol] -> ADP [cytosol] + Beta-1,3/1,4-glucan (Barley, n=6, Glc beta1->3,4 Glc) [cytosol] + H+ [cytosol] + Phosphate [cytosol]. Glucan transport via ATP transporter, no gene assigned.
- ATP [cytosol] + Beta-1,3/1,4-glucan (Barley, n=4, Glc beta1->3,4 Glc) [extracellular space] + H2O [cytosol] -> ADP [cytosol] + Beta-1,3/1,4-glucan (Barley, n=4, Glc beta1->3,4 Glc) [cytosol] + H+ [cytosol] + Phosphate [cytosol]. Glucan transport via ATP transporter, no gene assigned.
- ATP [cytosol] + L-Glutamate [extracellular space] + H2O [cytosol] -> ADP [cytosol] + L-Glutamate [cytosol] + H+ [cytosol] + Phosphate [cytosol]. L-glutamate transport via ABC system (EC 3.6.3.21), encoded by JB_bin_3_GM001187 or JB_bin_3_GM001188 or JB_bin_3_GM001788 or JB_bin_3_GM001789 or (JB_bin_3_GM001187 and JB_bin_3_GM001188).
- ATP [cytosol] + Glycine betaine [extracellular space] + H2O [cytosol] -> ADP [cytosol] + Glycine betaine [cytosol] + H+ [cytosol] + Phosphate [cytosol]. Glycine betaine transport via ABC system, encoded by JB_bin_3_GM001323 or (JB_bin_3_GM001322 and JB_bin_3_GM001323) or (JB_bin_3_GM000446 and JB_bin_3_GM000698 and JB_bin_3_GM001324).
- ATP [cytosol] + Gly-Cys [extracellular space] + H2O [cytosol] -> ADP [cytosol] + Gly-Cys [cytosol] + Phosphate [cytosol]. Gly-Cys ABC transporters, no gene assigned.
- ATP [cytosol] + Gly-Gln [extracellular space] + H2O [cytosol] -> ADP [cytosol] + Gly-Gln [cytosol] + H+ [cytosol] + Phosphate [cytosol]. Dipeptide transport via ABC system gly-gln, no gene assigned.
- ATP [cytosol] + Glycine-glycine-glutamine tripeptide [extracellular space] + H2O [cytosol] -> ADP [cytosol] + Glycine-glycine-glutamine tripeptide [cytosol] + H+ [cytosol] + Phosphate [cytosol]. Tripeptide transport, no gene assigned.
- ATP [cytosol] + Gly-Leu [extracellular space] + H2O [cytosol] -> ADP [cytosol] + Gly-Leu [cytosol] + Phosphate [cytosol]. Gly-Leu ABC transporters, no gene assigned.
- ATP [cytosol] + Gly-Met [extracellular space] + H2O [cytosol] -> ADP [cytosol] + Gly-Met [cytosol] + H+ [cytosol] + Phosphate [cytosol]. Dipeptide transport via ABC system gly-met, no gene assigned.
- ATP [cytosol] + Gly-Phe [extracellular space] + H2O [cytosol] -> ADP [cytosol] + Gly-Phe [cytosol] + Phosphate [cytosol]. Gly-Phe ABC transporters, no gene assigned.
- ATP [cytosol] + Gly-Tyr [extracellular space] + H2O [cytosol] -> ADP [cytosol] + Gly-Tyr [cytosol] + Phosphate [cytosol]. Gly-Try ABC transporters, no gene assigned.
- Hydrogen sulfide [cytosol] <-> Hydrogen sulfide [extracellular space]. H2s transport (diffusion), spontaneous (no gene).
- ATP [cytosol] + H2O [cytosol] + L-Histidine [extracellular space] -> ADP [cytosol] + H+ [cytosol] + L-Histidine [cytosol] + Phosphate [cytosol]. L-histidine transport via ABC system (EC 3.6.3.21), encoded by JB_bin_3_GM001187 or JB_bin_3_GM001188 or JB_bin_3_GM001788 or JB_bin_3_GM001789.
- ATP [cytosol] + H2O [cytosol] + L-Isoleucine [extracellular space] -> ADP [cytosol] + H+ [cytosol] + L-Isoleucine [cytosol] + Phosphate [cytosol]. L-isoleucine transport via ABC system, encoded by JB_bin_3_GM001187 or JB_bin_3_GM001188 or JB_bin_3_GM001788 or JB_bin_3_GM001789 or (JB_bin_3_GM000316 and JB_bin_3_GM000317 and JB_bin_3_GM000318 and JB_bin_3_GM000319).
- H+ [extracellular space] + L-Isoleucine [extracellular space] -> H+ [cytosol] + L-Isoleucine [cytosol]. L isoleucine reversible transport via proton symport, encoded by JB_bin_3_GM001368 and JB_bin_3_GM001369.
- Potassium [extracellular space] <-> Potassium [cytosol]. Potassium transport via uniport (facilitated diffusion), encoded by JB_bin_3_GM000306.
- ATP [cytosol] + H2O [cytosol] + L-Leucine [extracellular space] -> ADP [cytosol] + H+ [cytosol] + L-Leucine [cytosol] + Phosphate [cytosol]. L-leucine transport via ABC system, encoded by JB_bin_3_GM001187 or JB_bin_3_GM001188 or JB_bin_3_GM001788 or JB_bin_3_GM001789 or (JB_bin_3_GM000316 and JB_bin_3_GM000317 and JB_bin_3_GM000318 and JB_bin_3_GM000319).
- L-Leucine [periplasm] + Sodium [periplasm] <-> L-Leucine [cytosol] + Sodium [cytosol]. L-leucine transport in via sodium symport, no gene assigned.
- H+ [extracellular space] + L-Leucine [extracellular space] -> H+ [cytosol] + L-Leucine [cytosol]. L leucine reversible transport via proton symport, encoded by JB_bin_3_GM001368 and JB_bin_3_GM001369.
- ATP [cytosol] + H2O [cytosol] + Laminaribiose [extracellular space] -> ADP [cytosol] + H+ [cytosol] + Laminaribiose [cytosol] + Phosphate [cytosol]. Laminoribiose transport via ABC-transporter, no gene assigned.
- ATP [cytosol] + H2O [cytosol] + Lysine-glutamine-glycine tripeptide [extracellular space] -> ADP [cytosol] + H+ [cytosol] + Lysine-glutamine-glycine tripeptide [cytosol] + Phosphate [cytosol]. Tripeptide transport, no gene assigned.
- ATP [cytosol] + H2O [cytosol] + Maltoheptaose [extracellular space] -> ADP [cytosol] + H+ [cytosol] + Maltoheptaose [cytosol] + Phosphate [cytosol]. MALTHPabc, no gene assigned.
- ATP [cytosol] + H2O [cytosol] + Mannotetraose [extracellular space] -> ADP [cytosol] + H+ [cytosol] + Mannotetraose [cytosol] + Phosphate [cytosol]. Mannotetraose transport via ABC transporter, no gene assigned.
- ATP [cytosol] + H2O [cytosol] + D-Methionine [extracellular space] -> ADP [cytosol] + H+ [cytosol] + D-Methionine [cytosol] + Phosphate [cytosol]. D-methionine transport via ABC system, encoded by JB_bin_3_GM001507 or JB_bin_3_GM002174.
- ATP [cytosol] + H2O [cytosol] + L-Methionine [extracellular space] -> ADP [cytosol] + H+ [cytosol] + L-Methionine [cytosol] + Phosphate [cytosol]. L-methionine transport via ABC system, encoded by JB_bin_3_GM001187 or JB_bin_3_GM001188 or JB_bin_3_GM001507 or JB_bin_3_GM001788 or JB_bin_3_GM001789 or JB_bin_3_GM002174.
- Magnesium [cytosol] <-> Magnesium [extracellular space]. Magnesium transport in/out via permease (no H+), encoded by JB_bin_3_GM000123 or JB_bin_3_GM002004 or JB_bin_3_GM002022.
- ATP [cytosol] + H2O [cytosol] + Manganese [extracellular space] -> ADP [cytosol] + H+ [cytosol] + Manganese [cytosol] + Phosphate [cytosol]. Manganese transport via ABC system (EC 3.6.3.35), encoded by JB_bin_3_GM000666.
- ATP [cytosol] + H2O [cytosol] + Phosphate [extracellular space] -> ADP [cytosol] + H+ [cytosol] + 2 Phosphate [cytosol]. Phosphate transport via ABC system (EC 3.6.3.27), encoded by JB_bin_3_GM000254 or JB_bin_3_GM000255 or JB_bin_3_GM000256.
- ATP [cytosol] + H2O [cytosol] + Proline-histidine-glutamine tripeptide [extracellular space] -> ADP [cytosol] + H+ [cytosol] + Phosphate [cytosol] + Proline-histidine-glutamine tripeptide [cytosol]. Tripeptide Opp3 transport, no gene assigned.
- ATP [cytosol] + H2O [cytosol] + L-Proline [extracellular space] -> ADP [cytosol] + H+ [cytosol] + Phosphate [cytosol] + L-Proline [cytosol]. L-proline transport via ABC system, encoded by JB_bin_3_GM001187 or JB_bin_3_GM001188 or JB_bin_3_GM001323 or JB_bin_3_GM001788 or JB_bin_3_GM001789.
- ATP [cytosol] + H2O [cytosol] + Putrescine [extracellular space] -> ADP [cytosol] + H+ [cytosol] + Phosphate [cytosol] + Putrescine [cytosol]. Putrescine transport via ABC system (EC 3.6.3.31), encoded by JB_bin_3_GM000405 or JB_bin_3_GM000446 or (JB_bin_3_GM000405 and JB_bin_3_GM000406 and JB_bin_3_GM000407 and JB_bin_3_GM000408).
- H+ [extracellular space] + Riboflavin C17H20N4O6 [extracellular space] -> H+ [cytosol] + Riboflavin C17H20N4O6 [cytosol]. Riboflavin transport in via proton symport, encoded by JB_bin_3_GM000105.
- ATP [cytosol] + H2O [cytosol] + Serine-glutamine-glycine tripeptide [extracellular space] -> ADP [cytosol] + H+ [cytosol] + Phosphate [cytosol] + Serine-glutamine-glycine tripeptide [cytosol]. Tripeptide transport, no gene assigned.
- ATP [cytosol] + H2O [cytosol] + Spermidine [extracellular space] -> ADP [cytosol] + H+ [cytosol] + Phosphate [cytosol] + Spermidine [cytosol]. Spermidine transport via ABC system (EC 3.6.3.31), encoded by JB_bin_3_GM000405 or JB_bin_3_GM000407 or JB_bin_3_GM000446.
- ATP [cytosol] + H2O [cytosol] + Sulfate [extracellular space] -> ADP [cytosol] + H+ [cytosol] + Phosphate [cytosol] + Sulfate [cytosol]. Sulfate transport via ABC system (EC 3.6.3.25), encoded by JB_bin_3_GM000446.
- ATP [cytosol] + H2O [cytosol] + Thiamin [extracellular space] -> ADP [cytosol] + H+ [cytosol] + Phosphate [cytosol] + Thiamin [cytosol]. Thiamine transport via ABC system, encoded by JB_bin_3_GM000655.
- H+ [extracellular space] + UMP [extracellular space] -> H+ [cytosol] + UMP [cytosol]. UMP transport in via proton symport, no gene assigned.
- H+ [extracellular space] + Uracil [extracellular space] -> H+ [cytosol] + Uracil [cytosol]. Uracil transport in via proton symport, encoded by JB_bin_3_GM001514.
- ATP [cytosol] + H2O [cytosol] + L-Valine [extracellular space] -> ADP [cytosol] + H+ [cytosol] + Phosphate [cytosol] + L-Valine [cytosol]. L-valine transport via ABC system, encoded by JB_bin_3_GM001187 or JB_bin_3_GM001188 or JB_bin_3_GM001788 or JB_bin_3_GM001789 or (JB_bin_3_GM000316 and JB_bin_3_GM000317 and JB_bin_3_GM000318 and JB_bin_3_GM000319).
- H+ [extracellular space] + L-Valine [extracellular space] -> H+ [cytosol] + L-Valine [cytosol]. L valine reversible transport via proton symport, encoded by JB_bin_3_GM001368 and JB_bin_3_GM001369.
- ATP [cytosol] + H2O [cytosol] + Xylotriose [extracellular space] -> ADP [cytosol] + H+ [cytosol] + Phosphate [cytosol] + Xylotriose [cytosol]. Xylotriose ABC transport, no gene assigned.
- ATP [cytosol] + H2O [cytosol] + Xylan (4 backbone units, 1 glcur side chain) [extracellular space] -> ADP [cytosol] + H+ [cytosol] + Phosphate [cytosol] + Xylan (4 backbone units, 1 glcur side chain) [cytosol]. Oligo-xylan ABC transport, no gene assigned.
- ATP [cytosol] + H2O [cytosol] + Xylobiose [extracellular space] -> ADP [cytosol] + H+ [cytosol] + Phosphate [cytosol] + Xylobiose [cytosol]. Xylobiose ABC transport, no gene assigned.
- ATP [cytosol] + H2O [cytosol] + Zinc [extracellular space] -> ADP [cytosol] + H+ [cytosol] + Phosphate [cytosol] + Zinc [cytosol]. Zinc transport via ABC system (EC 3.6.3.5), encoded by JB_bin_3_GM001613.
- R Acetoin [extracellular space] + ATP [cytosol] + H2O [cytosol] -> R Acetoin [cytosol] + ADP [cytosol] + H+ [cytosol] + Phosphate [cytosol]. Acetoin transport via ABC system, encoded by JB_bin_3_GM002035 or (JB_bin_3_GM000530 and JB_bin_3_GM001507).
- R Acetoin [cytosol] + ATP [cytosol] + H2O [cytosol] -> R Acetoin [extracellular space] + ADP [cytosol] + H+ [cytosol] + Phosphate [cytosol]. Acetoin efflux  via ABC system, encoded by JB_bin_3_GM000530 and JB_bin_3_GM001507.
- Co2+ [cytosol] <-> Co2+ [extracellular space]. Cobalt (Co+2) transport via diffusion (extracellular to cytoplasm), encoded by JB_bin_3_GM002004.
- ATP [cytosol] + Co2+ [extracellular space] + H2O [cytosol] -> ADP [cytosol] + Co2+ [cytosol] + H+ [cytosol] + Phosphate [cytosol]. Cobalt transport via ABC system, encoded by JB_bin_3_GM000510 and JB_bin_3_GM000511 and JB_bin_3_GM000512.
- ATP [cytosol] + H2O [cytosol] + D-Ribose [extracellular space] -> ADP [cytosol] + H+ [cytosol] + Phosphate [cytosol] + D-Ribose [cytosol]. D-ribose transport via ABC system (EC 3.6.3.17), encoded by JB_bin_3_GM000640 or (JB_bin_3_GM000454 and JB_bin_3_GM000640).
- ATP [cytosol] + H2O [cytosol] + D-Ribose [cytosol] -> ADP [cytosol] + H+ [cytosol] + Phosphate [cytosol] + D-Ribose [extracellular space]. D ribose transport out via ABC system, encoded by JB_bin_3_GM000454 and JB_bin_3_GM000640.
Boundary reactions, extracellular space, both ways: Guanosine 3 phosphate; Coenzyme A; Chloride.

Genes: JB_bin_3_GM002035, JB_bin_3_GM000530, JB_bin_3_GM001507, JB_bin_3_GM001187, JB_bin_3_GM001188, JB_bin_3_GM001788, JB_bin_3_GM001789, JB_bin_3_GM000316, JB_bin_3_GM000317, JB_bin_3_GM000318, JB_bin_3_GM000319, JB_bin_3_GM001323, JB_bin_3_GM001322, JB_bin_3_GM000446, JB_bin_3_GM000698, JB_bin_3_GM001324, JB_bin_3_GM002004, JB_bin_3_GM000510, JB_bin_3_GM000511, JB_bin_3_GM000512, JB_bin_3_GM001309, JB_bin_3_GM001793, JB_bin_3_GM001120, JB_bin_3_GM001985, JB_bin_3_GM000581, JB_bin_3_GM000586, JB_bin_3_GM000587, JB_bin_3_GM001368, JB_bin_3_GM001369, JB_bin_3_GM000306, JB_bin_3_GM002174, JB_bin_3_GM000123, JB_bin_3_GM002022, JB_bin_3_GM000666, JB_bin_3_GM000254, JB_bin_3_GM000255, JB_bin_3_GM000256, JB_bin_3_GM000405, JB_bin_3_GM000406, JB_bin_3_GM000407, JB_bin_3_GM000408, JB_bin_3_GM000105, JB_bin_3_GM000640, JB_bin_3_GM000454, JB_bin_3_GM000655, JB_bin_3_GM001514, JB_bin_3_GM001613